cysteinebiosynthesisI in an organism or community that the file does not name
Subsystem of PlantCoreMetabolism v2.0.0 (cropsinsilico/tissue-specific-FBA-models), a genome-scale metabolic model of an organism or community that the file does not name. It holds 4 reactions.

1. SERINE-O-ACETTRAN-RXN:Serine O-acetyltransferase (SERINE_O_ACETTRAN_RXN_c), EC 2.3.1.30
   ACETYL-COA + L-Serine → CO-A + O-Acetyl-L-serine  (cytoplasm)

2. ACSERLY-RXN:Cysteine synthase (ACSERLY_RXN_c), EC 2.5.1.47
   O-Acetyl-L-serine + 0.15 bHS + 0.85 H2S → 0.15 H+ + L-Cysteine + Acetate  (cytoplasm)

3. SERINE-O-ACETTRAN-RXN:Serine O-acetyltransferase (SERINE_O_ACETTRAN_RXN_p), EC 2.3.1.30
   L-Serine + ACETYL-COA → CO-A + O-Acetyl-L-serine  (plastid)

4. ACSERLY-RXN:Cysteine synthase (ACSERLY_RXN_p), EC 2.5.1.47
   H2S + O-Acetyl-L-serine → Acetate + L-Cysteine  (plastid)